Cardiolipin Biosynthesis CL(a-15:0/18:0/22:0/22:0) (SMP0320148)

Organism: Mus musculus
Category: Metabolite Pathway / Metabolic

Summary
Cardiolipin (CL) is an important component of the inner mitochondrial membrane where it constitutes about 20% of the total lipid composition. It is essential for the optimal function of numerous enzymes that are involved in mitochondrial energy metabolism (Wikipedia). Cardiolipin biosynthesis occurs mainly in the mitochondria, but there also exists an alternative synthesis route for CDP-diacylglycerol that takes place in the endoplasmic reticulum. This second route may supplement this pathway. All membrane-localized enzymes are coloured dark green in the image. First, dihydroxyacetone phosphate (or glycerone phosphate) from glycolysis is used by the cytosolic enzyme glycerol-3-phosphate dehydrogenase [NAD(+)] to synthesize sn-glycerol 3-phosphate. Second, the mitochondrial outer membrane enzyme glycerol-3-phosphate acyltransferase esterifies an acyl-group to the sn-1 position of sn-glycerol 3-phosphate to form 1-acyl-sn-glycerol 3-phosphate (lysophosphatidic acid or LPA). Third, the enzyme 1-acyl-sn-glycerol-3-phosphate acyltransferase converts LPA into phosphatidic acid (PA or 1,2-diacyl-sn-glycerol 3-phosphate) by esterifying an acyl-group to the sn-2 position of the glycerol backbone. PA is then transferred to the inner mitochondrial membrane to continue cardiolipin synthesis. Fourth, magnesium-dependent phosphatidate cytidylyltransferase catalyzes the conversion of PA into CDP-diacylglycerol. Fifth, CDP-diacylglycerol--glycerol-3-phosphate 3-phosphatidyltransferase synthesizes phosphatidylglycerophosphate (PGP). Sixth, phosphatidylglycerophosphatase and protein-tyrosine phosphatase dephosphorylates PGP to form phosphatidylglycerol (PG). Last, cardiolipin synthase catalyzes the synthesis of cardiolipin by transferring a phosphatidyl group from a second CDP-diacylglycerol to PG. It requires a divalent metal cation cofactor.

Reactions among these elements
1. Dihydroxyacetone phosphate + NADH => Glycerol 3-phosphate + NAD; catalysed by Glycerol-3-phosphate dehydrogenase [NAD(+)], cytoplasmic (Gpd1)

Proteins
Glycerol-3-phosphate dehydrogenase [NAD(+)], cytoplasmic (Gpd1, P13707); Glycerol-3-phosphate dehydrogenase [NAD(+)], cytoplasmic (Gpd1, Q5DTS5); 1-Acyl-sn-glycerol-3-phosphate acyltransferase epsilon (Agpat5, Q9D1E8); 1-acyl-sn-glycerol-3-phosphate acyltransferase epsilon (Agpat5, Q8CGN6); Phosphatidate cytidylyltransferase 2 (Cds2, Q99L43); Phosphatidate cytidylyltransferase 2 (Cds2, Q6NSU1); CDP-diacylglycerol--glycerol-3-phosphate 3-phosphatidyltransferase, mitochondrial (Pgs1, Q8BHF7); CDP-diacylglycerol--glycerol-3-phosphate 3-phosphatidyltransferase, mitochondrial (Pgs1, Q8R4R7); Phosphatidylglycerophosphatase and protein-tyrosine phosphatase 1 (Ptpmt1, Q66GT5); Phosphatidylglycerophosphatase and protein-tyrosine phosphatase 1 (Ptpmt1, Q9D622); Glycerol-3-phosphate acyltransferase; Cardiolipin synthase

Genes in the diagram
Gpam, Crls1

Metabolites
Anteisopentadecanoyl-CoA; CDP-DG(22:0/22:0); Coenzyme A; Cytidine monophosphate; Cytidine triphosphate; Dihydroxyacetone phosphate; Glycerol 3-phosphate; Hydrogen Ion; NAD; NADH; PG(16:0/16:0); Phosphate; Pyrophosphate; Stearoyl-CoA; Water

References
PMID 3027100, PMID 3755721, PMID 3015943, PMID 1721057, PMID 16682971, PMID 16141072